gapseq_com (YunliEricHsieh/IMIC): IMPSYN-HIGH-HCO3
Organism: an organism or community that the file does not name
10 reactions and 22 genes.
The model file names no subsystems; reactions are grouped by the subsystem or pathway that their identifiers have in BiGG, VMH, KEGG or MetaCyc, so a group may be only a fragment of its pathway.

- AIR-c0 + ATP-c0 + H2CO3-c0 -> H+-c0 + ADP-c0 + 5'-Phosphoribosyl-4-carboxy-5-aminoimidazole-c0 + Phosphate-c0 in the c 8. NCAIR synthetase and NCAIR mutase, encoded by HLX50_01035 or HLX50_03260 or HLX50_03455 or HLX50_14990 or HLX50_20295 or HLX50_22670 or HLX50_20085 or HLX50_22525.
- H+-c0 + AICAR-c0 + Fumarate-c0 -> SAICAR-c0 in the c 8. 1-(5'-Phosphoribosyl)-5-amino-4-(N-succinocarboxamide)-imidazole AMP-lyase, encoded by HLX50_02140.
- SAICAR-c0 -> H+-c0 + AICAR-c0 + Fumarate-c0 in the c 8. 1-(5'-Phosphoribosyl)-5-amino-4-(N-succinocarboxamide)-imidazole AMP-lyase, encoded by HLX50_21315.
- 10-Formyltetrahydrofolate-c0 + AICAR-c0 -> Tetrahydrofolate-c0 + FAICAR-c0 in the c 8. 10-Formyltetrahydrofolate:5'-phosphoribosyl-5-amino-4-imidazolecarboxamide formyltransferase, encoded by HLX50_12035.
- Tetrahydrofolate-c0 + FAICAR-c0 -> 10-Formyltetrahydrofolate-c0 + AICAR-c0 in the c 8. 10-Formyltetrahydrofolate:5'-phosphoribosyl-5-amino-4-imidazolecarboxamide formyltransferase, encoded by HLX50_09390.
- FAICAR-c0 -> IMP-c0 + H2O-c0 in the c 8. IMP 1,2-hydrolase (decyclizing), encoded by HLX50_23620.
- IMP-c0 + H2O-c0 -> FAICAR-c0 in the c 8. IMP 1,2-hydrolase (decyclizing), encoded by HLX50_08295.
- AMP-c0 + Fumarate-c0 -> Adenylosuccinate-c0 in the c 8. N6-(1,2-dicarboxyethyl)AMP AMP-lyase (fumarate-forming), encoded by HLX50_10965.
- Adenylosuccinate-c0 -> AMP-c0 + Fumarate-c0 in the c 8. N6-(1,2-dicarboxyethyl)AMP AMP-lyase (fumarate-forming), encoded by HLX50_09260 or HLX50_12095.
- L-Aspartate-c0 + ATP-c0 + 5'-Phosphoribosyl-4-carboxy-5-aminoimidazole-c0 -> H+-c0 + SAICAR-c0 + ADP-c0 + Phosphate-c0 in the c 8. 1-(5-Phosphoribosyl)-5-amino-4-carboxyimidazole:L-aspartate ligase (ADP-forming), encoded by HLX50_05355 or HLX50_09775 or HLX50_10420 or HLX50_18945 or HLX50_19225.